One subsystem of model (BioSystemsUM/merlinv4_paper), a genome-scale metabolic model of an organism or community that the file does not name: 48 reactions and 67 genes.
The model file names no subsystems; reactions are grouped by the subsystem or pathway that their identifiers have in BiGG, VMH, KEGG or MetaCyc, so a group may be only a fragment of its pathway.

1. Adenine+5-Phospho-alpha-D-ribose1-diphosphate<=>AMPC10H12N5O7P+Diphosphate, EC 2.4.2.7, 2.4.2.8
   Adenine_C5H5N5 + 5-Phospho-alpha-D-ribose 1-diphosphate_C5H8O14P3 <=> AMP C10H12N5O7P_C10H12N5O7P + Diphosphate_P2HO7  (3)
   Genes: maker_Scaffold_13-augustus-gene-0.160-mRNA-1 protein AED_0.06 eAED_0.06 QI_0|0.66|0.5|1|1|1|4|0|180

2. H++NicotinateD-ribonucleotide+ATPC10H12N5O13P3<=>Diphosphate+Deamino-NAD+, EC 2.7.7.18, 2.7.7.1
   H+_H + Nicotinate D-ribonucleotide_C11H12NO9P + ATP C10H12N5O13P3_C10H12N5O13P3 <=> Diphosphate_P2HO7 + Deamino-NAD+_C21H24N6O15P2  (3)
   Genes: maker_Scaffold_1202-augustus-gene-0.35-mRNA-1 protein AED_0.15 eAED_0.15 QI_0|0.66|0.57|0.85|1|1|7|0|301

3. Xanthine+5-Phospho-alpha-D-ribose1-diphosphate<=>Diphosphate+Xanthosine5'-phosphate, EC 2.4.2.22, 2.4.2.8
   Xanthine_C5H4N4O2 + 5-Phospho-alpha-D-ribose 1-diphosphate_C5H8O14P3 <=> Diphosphate_P2HO7 + Xanthosine 5'-phosphate_C10H11N4O9P  (3)
   Genes: genemark_Scaffold_2319-abinit-gene-0.5-mRNA-1 protein AED_0.08 eAED_0.08 QI_0|0.33|0|0.5|1|1|4|0|177

4. Hypoxanthine+5-Phospho-alpha-D-ribose1-diphosphate<=>Diphosphate+IMPC10H11N4O8P, EC 2.4.2.8
   Hypoxanthine_C5H4N4O + 5-Phospho-alpha-D-ribose 1-diphosphate_C5H8O14P3 <=> Diphosphate_P2HO7 + IMP C10H11N4O8P_C10H11N4O8P  (3)
   Genes: genemark_Scaffold_2319-abinit-gene-0.5-mRNA-1 protein AED_0.08 eAED_0.08 QI_0|0.33|0|0.5|1|1|4|0|177

5. H2OH2O+IMPC10H11N4O8P=>Inosine+Phosphate, EC 3.1.3.5, 3.1.3.99
   H2O H2O_H2O + IMP C10H11N4O8P_C10H11N4O8P => Inosine_C10H12N4O5 + Phosphate_HPO4  (3)
   Genes: maker_Scaffold_336-augustus-gene-0.62-mRNA-1 protein AED_0.14 eAED_0.14 QI_0|0.73|0.5|1|1|0.93|16|0|544

6. Inosine+H2OH2O=>Hypoxanthine+D-Ribose, EC 3.2.2.8, 3.2.2.1, 3.2.2.2
   Inosine_C10H12N4O5 + H2O H2O_H2O => Hypoxanthine_C5H4N4O + D-Ribose_C5H10O5  (3)
   Genes: genemark_Scaffold_851-abinit-gene-0.10-mRNA-1 protein AED_0.38 eAED_0.40 QI_0|0|0|0.11|1|1|9|0|350

7. Nicotinamideadeninedinucleotide+Hypoxanthine+H2OH2O=>H++Xanthine+Nicotinamideadeninedinucleotide-reduced, EC 1.17.1.4
   Nicotinamide adenine dinucleotide_C21H26N7O14P2 + Hypoxanthine_C5H4N4O + H2O H2O_H2O => H+_H + Xanthine_C5H4N4O2 + Nicotinamide adenine dinucleotide - reduced_C21H27N7O14P2  (3)
   Genes: maker_Scaffold_1204-augustus-gene-0.42-mRNA-1 protein AED_0.10 eAED_0.10 QI_0|0.94|0.8|1|0.94|0.8|20|0|959

8. H++H2OH2O+Guanine=>Xanthine+Ammonium, EC 3.5.4.3
   2 H+_H + H2O H2O_H2O + Guanine_C5H4N5O => Xanthine_C5H4N4O2 + Ammonium_NH4  (3)
   Genes: maker_Scaffold_1792-augustus-gene-0.39-mRNA-1 protein AED_0.19 eAED_0.19 QI_0|0.75|0.4|1|0.75|0.8|5|0|396

9. Xanthine+Nicotinamideadeninedinucleotide+H2OH2O=>H++UrateC5H4N4O3+Nicotinamideadeninedinucleotide-reduced, EC 1.17.1.4
   Xanthine_C5H4N4O2 + Nicotinamide adenine dinucleotide_C21H26N7O14P2 + H2O H2O_H2O => H+_H + Urate C5H4N4O3_C5H4N4O3 + Nicotinamide adenine dinucleotide - reduced_C21H27N7O14P2  (3)
   Genes: maker_Scaffold_1204-augustus-gene-0.42-mRNA-1 protein AED_0.10 eAED_0.10 QI_0|0.94|0.8|1|0.94|0.8|20|0|959

10. H++Cytosine+H2OH2O=>Uracil+Ammonium, EC 3.5.4.1
   H+_H + Cytosine_C4H5N3O + H2O H2O_H2O => Uracil_C4H4N2O2 + Ammonium_NH4  (3)
   Genes: genemark_Scaffold_524-abinit-gene-0.4-mRNA-1 protein AED_0.11 eAED_0.11 QI_0|0|0|0.33|1|1|3|0|186

11. H2OH2O+ITPC10H11N4O14P3=>H++IDPC10H11N4O11P2+Phosphate, EC 3.6.1.5
   H+_H + IDP C10H11N4O11P2_C10H11N4O11P2 + Phosphate_HPO4 => H2O H2O_H2O + ITP C10H11N4O14P3_C10H11N4O14P3  (3)
   Genes: genemark_Scaffold_651-abinit-gene-0.33-mRNA-1 protein AED_0.02 eAED_0.02 QI_0|0.66|0.42|0.85|1|1|7|0|461

12. H2OH2O+ITPC10H11N4O14P3=>Diphosphate+H++IMPC10H11N4O8P, EC 3.6.1.9, 3.6.1.8
   H2O H2O_H2O + ITP C10H11N4O14P3_C10H11N4O14P3 => Diphosphate_P2HO7 + H+_H + IMP C10H11N4O8P_C10H11N4O8P  (3)
   Genes: maker_Scaffold_134-snap-gene-0.192-mRNA-1 protein AED_0.26 eAED_0.38 QI_0|0.5|0.2|1|0.25|0.2|5|0|271

13. GDPC10H12N5O11P2+H++Phosphoenolpyruvate=>Pyruvate+GTPC10H12N5O14P3, EC 2.7.1.40
   GDP C10H12N5O11P2_C10H12N5O11P2 + H+_H + Phosphoenolpyruvate_C3H2O6P => Pyruvate_C3H3O3 + GTP C10H12N5O14P3_C10H12N5O14P3  (3)
   Genes: maker_Scaffold_138-augustus-gene-0.87-mRNA-1 protein AED_0.08 eAED_0.10 QI_19|1|0.81|1|1|0.90|11|0|461

14. H++Cytidine+H2OH2O=>Ammonium+Uridine, EC 3.5.4.5
   H+_H + Cytidine_C9H13N3O5 + H2O H2O_H2O => Ammonium_NH4 + Uridine_C9H12N2O6  (3)
   Genes: maker_Scaffold_1493-augustus-gene-0.32-mRNA-1 protein AED_0.11 eAED_0.11 QI_0|1|0.5|1|1|1|4|0|402

15. H++H2OH2O+Deoxycytidine=>Ammonium+Deoxyuridine, EC 3.5.4.5
   H+_H + H2O H2O_H2O + Deoxycytidine_C9H13N3O4 => Ammonium_NH4 + Deoxyuridine_C9H12N2O5  (3)
   Genes: maker_Scaffold_1493-augustus-gene-0.32-mRNA-1 protein AED_0.11 eAED_0.11 QI_0|1|0.5|1|1|1|4|0|402

16. ATPC10H12N5O13P3+Deoxyuridine=>H++DUMPC9H11N2O8P+ADPC10H12N5O10P2, EC 2.7.1.145, 2.7.1.21
   ATP C10H12N5O13P3_C10H12N5O13P3 + Deoxyuridine_C9H12N2O5 => H+_H + DUMP C9H11N2O8P_C9H11N2O8P + ADP C10H12N5O10P2_C10H12N5O10P2  (3)
   Genes: maker_Scaffold_423-augustus-gene-0.64-mRNA-1 protein AED_0.13 eAED_0.13 QI_0|0.81|0.75|0.91|1|1|12|0|650

17. DUMPC9H11N2O8P+H2OH2O=>Deoxyuridine+Phosphate, EC 3.1.3.5, 3.1.3.89
   DUMP C9H11N2O8P_C9H11N2O8P + H2O H2O_H2O => Deoxyuridine_C9H12N2O5 + Phosphate_HPO4  (3)
   Genes: maker_Scaffold_336-augustus-gene-0.62-mRNA-1 protein AED_0.14 eAED_0.14 QI_0|0.73|0.5|1|1|0.93|16|0|544

18. DGMPC10H12N5O7P+H2OH2O<=>Deoxyguanosine+Phosphate, EC 3.1.3.5, 3.1.3.89
   DGMP C10H12N5O7P_C10H12N5O7P + H2O H2O_H2O <=> Deoxyguanosine_C10H13N5O4 + Phosphate_HPO4  (3)
   Genes: maker_Scaffold_336-augustus-gene-0.62-mRNA-1 protein AED_0.14 eAED_0.14 QI_0|0.73|0.5|1|1|0.93|16|0|544

19. DUMPC9H11N2O8P+5,10-Methylenetetrahydrofolate<=>7,8-Dihydrofolate+DTMPC10H13N2O8P, EC 2.1.1.45
   DUMP C9H11N2O8P_C9H11N2O8P + 5,10-Methylenetetrahydrofolate_C20H21N7O6 <=> 7,8-Dihydrofolate_C19H19N7O6 + DTMP C10H13N2O8P_C10H13N2O8P  (3)
   Genes: maker_Scaffold_2594-augustus-gene-0.16-mRNA-1 protein AED_0.07 eAED_0.07 QI_11|1|1|1|1|1|10|65|507

20. ATPC10H12N5O13P3+DTMPC10H13N2O8P=>DTDPC10H13N2O11P2+ADPC10H12N5O10P2, EC 2.7.4.12, 2.7.4.13, 2.7.4.9
   ATP C10H12N5O13P3_C10H12N5O13P3 + DTMP C10H13N2O8P_C10H13N2O8P => DTDP C10H13N2O11P2_C10H13N2O11P2 + ADP C10H12N5O10P2_C10H12N5O10P2  (3)
   Genes: maker_Scaffold_81-snap-gene-0.140-mRNA-1 protein AED_0.08 eAED_0.08 QI_0|1|0.33|1|1|1|3|0|260

21. H2OH2O+DTMPC10H13N2O8P=>ThymidineC10H14N2O5+Phosphate, EC 3.1.3.5, 3.1.3.89, 3.1.3.35
   H2O H2O_H2O + DTMP C10H13N2O8P_C10H13N2O8P => Thymidine C10H14N2O5_C10H14N2O5 + Phosphate_HPO4  (3)
   Genes: maker_Scaffold_336-augustus-gene-0.62-mRNA-1 protein AED_0.14 eAED_0.14 QI_0|0.73|0.5|1|1|0.93|16|0|544

22. ThymidineC10H14N2O5+ATPC10H12N5O13P3=>H++ADPC10H12N5O10P2+DTMPC10H13N2O8P, EC 2.7.1.145, 2.7.1.21
   Thymidine C10H14N2O5_C10H14N2O5 + ATP C10H12N5O13P3_C10H12N5O13P3 => H+_H + ADP C10H12N5O10P2_C10H12N5O10P2 + DTMP C10H13N2O8P_C10H13N2O8P  (3)
   Genes: maker_Scaffold_423-augustus-gene-0.64-mRNA-1 protein AED_0.13 eAED_0.13 QI_0|0.81|0.75|0.91|1|1|12|0|650

23. ATPC10H12N5O13P3+DUMPC9H11N2O8P=>ADPC10H12N5O10P2+DUDPC9H11N2O11P2, EC 2.7.4.4, 2.7.4.13, 2.7.4.9
   ATP C10H12N5O13P3_C10H12N5O13P3 + DUMP C9H11N2O8P_C9H11N2O8P => ADP C10H12N5O10P2_C10H12N5O10P2 + DUDP C9H11N2O11P2_C9H11N2O11P2  (3)
   Genes: maker_Scaffold_81-snap-gene-0.140-mRNA-1 protein AED_0.08 eAED_0.08 QI_0|1|0.33|1|1|1|3|0|260

24. Xanthosine5'-phosphate+H2OH2O=>Xanthosine+Phosphate, EC 3.1.3.5
   Xanthosine 5'-phosphate_C10H11N4O9P + H2O H2O_H2O => Xanthosine_C10H12N4O6 + Phosphate_HPO4  (3)
   Genes: maker_Scaffold_336-augustus-gene-0.62-mRNA-1 protein AED_0.14 eAED_0.14 QI_0|0.73|0.5|1|1|0.93|16|0|544

25. Xanthosine+H2OH2O=>Xanthine+D-Ribose, EC 3.2.2.1
   Xanthosine_C10H12N4O6 + H2O H2O_H2O => Xanthine_C5H4N4O2 + D-Ribose_C5H10O5  (3)
   Genes: genemark_Scaffold_851-abinit-gene-0.10-mRNA-1 protein AED_0.38 eAED_0.40 QI_0|0|0|0.11|1|1|9|0|350

26. ATPC10H12N5O13P3+DAMPC10H12N5O6P=>DADPC10H12N5O9P2+ADPC10H12N5O10P2, EC 2.7.4.3, 2.7.4.11, 2.7.4.13
   ATP C10H12N5O13P3_C10H12N5O13P3 + DAMP C10H12N5O6P_C10H12N5O6P => DADP C10H12N5O9P2_C10H12N5O9P2 + ADP C10H12N5O10P2_C10H12N5O10P2  (3)
   Genes: genemark_Scaffold_822-abinit-gene-0.6-mRNA-1 protein AED_0.03 eAED_0.03 QI_0|1|0.6|1|1|1|5|0|237

27. AMPC10H12N5O7P+ATPC10H12N5O13P3=>ADPC10H12N5O10P2, EC 2.7.4.3
   AMP C10H12N5O7P_C10H12N5O7P + ATP C10H12N5O13P3_C10H12N5O13P3 => 2 ADP C10H12N5O10P2_C10H12N5O10P2  (3)
   Genes: genemark_Scaffold_822-abinit-gene-0.6-mRNA-1 protein AED_0.03 eAED_0.03 QI_0|1|0.6|1|1|1|5|0|237

28. H2OH2O+XTP=>Diphosphate+H++Xanthosine5'-phosphate, EC 3.6.1.66
   H2O H2O_H2O + XTP_C10H11N4O15P3 => Diphosphate_P2HO7 + H+_H + Xanthosine 5'-phosphate_C10H11N4O9P  (3)
   Genes: maker_Scaffold_134-snap-gene-0.192-mRNA-1 protein AED_0.26 eAED_0.38 QI_0|0.5|0.2|1|0.25|0.2|5|0|271

29. H2OH2O+GTPC10H12N5O14P3=>Diphosphate+H++GMPC10H12N5O8P, EC 3.6.1.9, 3.6.1.8
   H2O H2O_H2O + GTP C10H12N5O14P3_C10H12N5O14P3 => Diphosphate_P2HO7 + H+_H + GMP C10H12N5O8P_C10H12N5O8P  (3)
   Genes: maker_Scaffold_134-snap-gene-0.192-mRNA-1 protein AED_0.26 eAED_0.38 QI_0|0.5|0.2|1|0.25|0.2|5|0|271

30. DGTPC10H12N5O13P3+H2OH2O=>DGMPC10H12N5O7P+Diphosphate+H+, EC 3.6.1.9, 3.6.1.19
   DGTP C10H12N5O13P3_C10H12N5O13P3 + H2O H2O_H2O => DGMP C10H12N5O7P_C10H12N5O7P + Diphosphate_P2HO7 + H+_H  (3)
   Genes: maker_Scaffold_134-snap-gene-0.192-mRNA-1 protein AED_0.26 eAED_0.38 QI_0|0.5|0.2|1|0.25|0.2|5|0|271

31. CTPC9H12N3O14P3+H2OH2O=>H++Phosphate+CDPC9H12N3O11P2, EC 3.6.1.15, 3.6.1.5
   CTP C9H12N3O14P3_C9H12N3O14P3 + H2O H2O_H2O => H+_H + Phosphate_HPO4 + CDP C9H12N3O11P2_C9H12N3O11P2  (3)
   Genes: genemark_Scaffold_651-abinit-gene-0.33-mRNA-1 protein AED_0.02 eAED_0.02 QI_0|0.66|0.42|0.85|1|1|7|0|461

32. H2OH2O+CDPC9H12N3O11P2=>H++CMPC9H12N3O8P+Phosphate, EC 3.6.1.6, 3.6.1.5
   H2O H2O_H2O + CDP C9H12N3O11P2_C9H12N3O11P2 => H+_H + CMP C9H12N3O8P_C9H12N3O8P + Phosphate_HPO4  (3)
   Genes: genemark_Scaffold_651-abinit-gene-0.33-mRNA-1 protein AED_0.02 eAED_0.02 QI_0|0.66|0.42|0.85|1|1|7|0|461

33. H2OH2O+CMPC9H12N3O8P=>Cytidine+Phosphate, EC 3.1.3.91, 3.1.3.5
   H2O H2O_H2O + CMP C9H12N3O8P_C9H12N3O8P => Cytidine_C9H13N3O5 + Phosphate_HPO4  (3)
   Genes: maker_Scaffold_336-augustus-gene-0.62-mRNA-1 protein AED_0.14 eAED_0.14 QI_0|0.73|0.5|1|1|0.93|16|0|544

34. Reducedthioredoxin+CDPC9H12N3O11P2=>DCDPC9H12N3O10P2+Oxidizedthioredoxin+H2OH2O, EC 1.17.4.1
   Reduced thioredoxin_C6H9NO2S2R2 + CDP C9H12N3O11P2_C9H12N3O11P2 => DCDP C9H12N3O10P2_C9H12N3O10P2 + Oxidized thioredoxin_C6H7NO2S2R2 + H2O H2O_H2O  (3)
   Genes: augustus_masked_Scaffold_13-abinit-gene-0.17-mRNA-1 protein AED_0.14 eAED_0.14 QI_0|0.88|0.81|0.96|1|1|27|0|1179

35. H2OH2O+GTPC10H12N5O14P3=>GDPC10H12N5O11P2+H++Phosphate, EC 3.6.5.6, 3.6.5.5, 3.6.5.4, 3.6.1.15, 3.6.5.3, 3.6.5.2, 3.6.1.5, 3.6.5.1
   H2O H2O_H2O + GTP C10H12N5O14P3_C10H12N5O14P3 => GDP C10H12N5O11P2_C10H12N5O11P2 + H+_H + Phosphate_HPO4  (3)
   Genes: genemark_Scaffold_651-abinit-gene-0.33-mRNA-1 protein AED_0.02 eAED_0.02 QI_0|0.66|0.42|0.85|1|1|7|0|461

36. UTPC9H11N2O15P3+H2OH2O=>Diphosphate+H++UMPC9H11N2O9P, EC 3.6.1.9, 3.6.1.8
   UTP C9H11N2O15P3_C9H11N2O15P3 + H2O H2O_H2O => Diphosphate_P2HO7 + H+_H + UMP C9H11N2O9P_C9H11N2O9P  (3)
   Genes: maker_Scaffold_134-snap-gene-0.192-mRNA-1 protein AED_0.26 eAED_0.38 QI_0|0.5|0.2|1|0.25|0.2|5|0|271

37. H2OH2O+UMPC9H11N2O9P=>Phosphate+Uridine, EC 3.1.3.5
   H2O H2O_H2O + UMP C9H11N2O9P_C9H11N2O9P => Phosphate_HPO4 + Uridine_C9H12N2O6  (3)
   Genes: maker_Scaffold_336-augustus-gene-0.62-mRNA-1 protein AED_0.14 eAED_0.14 QI_0|0.73|0.5|1|1|0.93|16|0|544

38. AMPC10H12N5O7P+H2OH2O=>Phosphate+Adenosine, EC 3.1.3.5
   AMP C10H12N5O7P_C10H12N5O7P + H2O H2O_H2O => Phosphate_HPO4 + Adenosine_C10H13N5O4  (3)
   Genes: maker_Scaffold_336-augustus-gene-0.62-mRNA-1 protein AED_0.14 eAED_0.14 QI_0|0.73|0.5|1|1|0.93|16|0|544

39. ATPC10H12N5O13P3+Adenosine=>AMPC10H12N5O7P+H++ADPC10H12N5O10P2, EC 2.7.1.20, 2.7.1.74
   ATP C10H12N5O13P3_C10H12N5O13P3 + Adenosine_C10H13N5O4 => AMP C10H12N5O7P_C10H12N5O7P + H+_H + ADP C10H12N5O10P2_C10H12N5O10P2  (3)
   Genes: maker_Scaffold_85-augustus-gene-0.54-mRNA-1 protein AED_0.17 eAED_0.17 QI_0|0.72|0.58|0.75|1|1|12|0|347

40. H2OH2O+DCMPC9H12N3O7P=>Deoxycytidine+Phosphate, EC 3.1.3.5, 3.1.3.89
   H2O H2O_H2O + DCMP C9H12N3O7P_C9H12N3O7P => Deoxycytidine_C9H13N3O4 + Phosphate_HPO4  (3)
   Genes: maker_Scaffold_336-augustus-gene-0.62-mRNA-1 protein AED_0.14 eAED_0.14 QI_0|0.73|0.5|1|1|0.93|16|0|544

41. H2OH2O+UDPC9H11N2O12P2=>H++UMPC9H11N2O9P+Phosphate, EC 3.6.1.9, 3.1.3.2, 3.6.1.6, 3.6.1.5
   H2O H2O_H2O + UDP C9H11N2O12P2_C9H11N2O12P2 => H+_H + UMP C9H11N2O9P_C9H11N2O9P + Phosphate_HPO4  (3)
   Genes: genemark_Scaffold_651-abinit-gene-0.33-mRNA-1 protein AED_0.02 eAED_0.02 QI_0|0.66|0.42|0.85|1|1|7|0|461

42. H2OH2O+ADPC10H12N5O10P2=>AMPC10H12N5O7P+H++Phosphate, EC 3.6.1.53, 3.6.1.9, 3.1.3.2, 3.6.1.15, 3.6.1.5
   H2O H2O_H2O + ADP C10H12N5O10P2_C10H12N5O10P2 => AMP C10H12N5O7P_C10H12N5O7P + H+_H + Phosphate_HPO4  (3)
   Genes: genemark_Scaffold_651-abinit-gene-0.33-mRNA-1 protein AED_0.02 eAED_0.02 QI_0|0.66|0.42|0.85|1|1|7|0|461

43. GDPC10H12N5O11P2+H2OH2O=>H++GMPC10H12N5O8P+Phosphate, EC 3.6.1.42, 3.6.1.6, 3.6.1.5
   GDP C10H12N5O11P2_C10H12N5O11P2 + H2O H2O_H2O => H+_H + GMP C10H12N5O8P_C10H12N5O8P + Phosphate_HPO4  (3)
   Genes: genemark_Scaffold_651-abinit-gene-0.33-mRNA-1 protein AED_0.02 eAED_0.02 QI_0|0.66|0.42|0.85|1|1|7|0|461

44. DUTPC9H11N2O14P3+H2OH2O=>Diphosphate+H++DUMPC9H11N2O8P, EC 3.6.1.9, 3.6.1.23
   DUTP C9H11N2O14P3_C9H11N2O14P3 + H2O H2O_H2O => Diphosphate_P2HO7 + H+_H + DUMP C9H11N2O8P_C9H11N2O8P  (3)
   Genes: maker_Scaffold_134-snap-gene-0.192-mRNA-1 protein AED_0.26 eAED_0.38 QI_0|0.5|0.2|1|0.25|0.2|5|0|271

45. GDPC10H12N5O11P2+Reducedthioredoxin=>Oxidizedthioredoxin+H2OH2O+DGDPC10H12N5O10P2, EC 1.17.4.1
   GDP C10H12N5O11P2_C10H12N5O11P2 + Reduced thioredoxin_C6H9NO2S2R2 => Oxidized thioredoxin_C6H7NO2S2R2 + H2O H2O_H2O + DGDP C10H12N5O10P2_C10H12N5O10P2  (3)
   Genes: augustus_masked_Scaffold_13-abinit-gene-0.17-mRNA-1 protein AED_0.14 eAED_0.14 QI_0|0.88|0.81|0.96|1|1|27|0|1179

46. Reducedthioredoxin+ADPC10H12N5O10P2=>Oxidizedthioredoxin+H2OH2O+DADPC10H12N5O9P2, EC 1.17.4.1
   Reduced thioredoxin_C6H9NO2S2R2 + ADP C10H12N5O10P2_C10H12N5O10P2 => Oxidized thioredoxin_C6H7NO2S2R2 + H2O H2O_H2O + DADP C10H12N5O9P2_C10H12N5O9P2  (3)
   Genes: augustus_masked_Scaffold_13-abinit-gene-0.17-mRNA-1 protein AED_0.14 eAED_0.14 QI_0|0.88|0.81|0.96|1|1|27|0|1179

47. Reducedthioredoxin+UDPC9H11N2O12P2=>Oxidizedthioredoxin+H2OH2O+DUDPC9H11N2O11P2, EC 1.17.4.1
   Reduced thioredoxin_C6H9NO2S2R2 + UDP C9H11N2O12P2_C9H11N2O12P2 => Oxidized thioredoxin_C6H7NO2S2R2 + H2O H2O_H2O + DUDP C9H11N2O11P2_C9H11N2O11P2  (3)
   Genes: augustus_masked_Scaffold_13-abinit-gene-0.17-mRNA-1 protein AED_0.14 eAED_0.14 QI_0|0.88|0.81|0.96|1|1|27|0|1179

48. ADPriboseC15H21N5O14P2+H2OH2O=>AMPC10H12N5O7P+H++Alpha-D-Ribose5-phosphate, EC 3.6.1.13
   ADPribose C15H21N5O14P2_C15H21N5O14P2 + H2O H2O_H2O => AMP C10H12N5O7P_C10H12N5O7P + 2 H+_H + Alpha-D-Ribose 5-phosphate_C5H9O8P  (3)
   Genes: maker_Scaffold_111-augustus-gene-0.47-mRNA-1 protein AED_0.11 eAED_0.11 QI_0|0.5|0.4|0.8|1|1|5|0|157

Subsystem: Nucleotide Salvage Pathway